Roseibacterium-elongatum (paromita98/RECONSTRUCTION-OF-GENOME-SCALE-METABOLIC-MODEL): purine deoxyribonucleosides salvage
Organism: Roseicyclus elongatus
15 reactions and 3 genes.

1. ATP:2'-deoxy-5-hydroxymethylcytidine-5'-diphosphate phosphotransferase, EC 2.7.4.6
   ATP + 2'-Deoxy-5-hydroxymethylcytidine-5'-diphosphate ⇌ ADP + 2'-Deoxy-5-hydroxymethylcytidine-5'-triphosphate  (cytosol)
   Genes: NZ_CP004372_1_3064454_3064035

2. ATP:UDP phosphotransferase, EC 2.7.4.6
   ATP + UDP ⇌ ADP + UTP  (cytosol)
   Genes: NZ_CP004372_1_3064454_3064035

3. ATP:GDP phosphotransferase, EC 2.7.4.6
   ATP + GDP ⇌ ADP + GTP  (cytosol)
   Genes: NZ_CP004372_1_3064454_3064035

4. ATP:nucleoside-diphosphate phosphotransferase, EC 2.7.4.6
   ATP + NDP ⇌ ADP + NTP  (cytosol)
   Genes: NZ_CP004372_1_3064454_3064035

5. ATP:CDP phosphotransferase, EC 2.7.4.6
   ATP + CDP ⇌ ADP + CTP  (cytosol)
   Genes: NZ_CP004372_1_3064454_3064035

6. ATP:IDP phosphotransferase, EC 2.7.4.6
   ATP + IDP ⇌ ADP + ITP  (cytosol)
   Genes: NZ_CP004372_1_3064454_3064035

7. ATP:dAMP phosphotransferase, EC 2.7.4.3
   H+ + ATP + dAMP ⇌ ADP + dADP  (cytosol)
   Genes: NZ_CP004372_1_551872_552510

8. ATP:dADP phosphotransferase, EC 2.7.4.6
   ATP + dADP ⇌ ADP + dATP  (cytosol)
   Genes: NZ_CP004372_1_3064454_3064035

9. ATP:(d)GMP phosphotransferase, EC 2.7.4.8
   H+ + ATP + dGMP ⇌ ADP + dGDP  (cytosol)
   Genes: NZ_CP004372_1_2612578_2613183

10. ATP:dGDP phosphotransferase, EC 2.7.4.6
   ATP + dGDP ⇌ ADP + dGTP  (cytosol)
   Genes: NZ_CP004372_1_3064454_3064035

11. ATP:dTMP phosphotransferase, EC 2.7.4.12, 2.7.4.13, 2.7.4.9
   H+ + ATP + dTMP ⇌ ADP + dTDP  (cytosol)

12. ATP:dTDP phosphotransferase, EC 2.7.4.6
   ATP + dTDP ⇌ ADP + TTP  (cytosol)
   Genes: NZ_CP004372_1_3064454_3064035

13. ATP:dCDP phosphotransferase, EC 2.7.4.6
   ATP + dCDP ⇌ ADP + dCTP  (cytosol)
   Genes: NZ_CP004372_1_3064454_3064035

14. ATP:dUDP phosphotransferase, EC 2.7.4.6
   ATP + dUDP ⇌ ADP + dUTP  (cytosol)
   Genes: NZ_CP004372_1_3064454_3064035

15. ATP:dIDP phosphotransferase, EC 2.7.4.6
   ATP + dIDP ⇌ ADP + dITP  (cytosol)
   Genes: NZ_CP004372_1_3064454_3064035